# Ascorbate and aldarate metabolism - Cupriavidus sp. P-10
KEGG pathway cupp00053
Organism: Cupriavidus sp. P-10 (Prokaryotes > Bacteria > Betaproteobacteria > Cupriavidus)
Derived from the reference map by orthology, which does not show that the pathway is active here.
Only part of this genome's gene assignments is listed here.
Class: Metabolism > Carbohydrate metabolism

[Reactions]
  L-Gulonate <=> L-Gulono-1,4-lactone. L-Gulono-1,4-lactone + H2O <=> L-Gulonate (R02933, EC 3.1.1.17). Catalysed by gluconolactonase: CTP10_R60710, CTP10_R70650.
  D-Glucuronolactone <=> D-Glucarate. D-Glucuronolactone + NAD+ + 2 H2O <=> D-Glucarate + NADH + H+ (R02957, EC 1.2.1.3). Catalysed by aldehyde dehydrogenase (NAD+): CTP10_R17300.
  D-Glucarate <=> 5-Dehydro-4-deoxy-D-glucarate. D-Glucarate <=> 5-Dehydro-4-deoxy-D-glucarate + H2O (R02752, EC 4.2.1.40). Catalysed by glucarate dehydratase: gudD (CTP10_R35560).
  5-Dehydro-4-deoxy-D-glucarate <=> 2,5-Dioxopentanoate. 5-Dehydro-4-deoxy-D-glucarate <=> 2,5-Dioxopentanoate + H2O + CO2 (R02279, EC 4.2.1.41). Catalysed by 5-dehydro-4-deoxyglucarate dehydratase: kdgD (CTP10_R35600).
  2,5-Dioxopentanoate <=> 2-Oxoglutarate. 2,5-Dioxopentanoate + NADP+ + H2O <=> 2-Oxoglutarate + NADPH + H+ (R00264, EC 1.2.1.3). Catalysed by aldehyde dehydrogenase (NAD+): CTP10_R17300.
  5-Dehydro-4-deoxy-D-glucarate <=> 2-Hydroxy-3-oxopropanoate + Pyruvate. 5-Dehydro-4-deoxy-D-glucarate <=> Pyruvate + 2-Hydroxy-3-oxopropanoate (R02754, EC 4.1.2.20). Catalysed by 2-dehydro-3-deoxyglucarate aldolase: garL (CTP10_R14660).
  2-Hydroxy-3-oxopropanoate + Pyruvate <=> 2-Dehydro-3-deoxy-D-glucarate (R03277, EC 4.1.2.20). Catalysed by 2-dehydro-3-deoxyglucarate aldolase: garL.
  D-Glucarate <=> 2-Dehydro-3-deoxy-D-glucarate. D-Glucarate <=> 2-Dehydro-3-deoxy-D-glucarate + H2O (R08056, EC 4.2.1.40). Catalysed by glucarate dehydratase: gudD.
  D-Galactarate <=> 5-Dehydro-4-deoxy-D-glucarate. D-Galactarate <=> 5-Dehydro-4-deoxy-D-glucarate + H2O (R05608, EC 4.2.1.42). Catalysed by galactarate dehydratase: garD (CTP10_R43330); L-talarate/galactarate dehydratase: CTP10_R40640.
